Phenylalanine, tyrosine and tryptophan biosynthesis in Gardnerella vaginalis 55152
Subsystem of 698955.3 (emmamglass/bacterialvaginosis_interactions), a genome-scale metabolic model of Gardnerella vaginalis 55152. It holds 14 reactions and 13 genes.
The model file names no subsystems; reactions are grouped by the subsystem or pathway that their identifiers have in BiGG, VMH, KEGG or MetaCyc, so a group may be only a fragment of its pathway.
The model names genes by KEGG entries, such as bbay:A4V04_08065. These are probably homologs, not this organism's own genes.

reaction | equation | compartment | EC | gene rule | PMID
rxn19253_c: L-Arogenate hydro-lyase (decarboxylating) | Pretyrosine + H+ → L-Phenylalanine + H2O + CO2 | cytosol | 4.2.1.51, 4.2.1.91 | bbay:A4V04_08065 or gvh:HMPREF9231_0415 or vbr:A6E01_16510 | -
rxn38274_c: ANPRT | Anthranilate + PRPP → N-5-phosphoribosyl-anthranilate + PPi + H+ | cytosol | 2.4.2.18 | daa:AKL17_1428 | -
rxn02508_c: N-(5-Phospho-beta-D-ribosyl)anthranilate ketol-isomerase | N-5-phosphoribosyl-anthranilate ⇌ 1-(2-carboxyphenylamino)-1-deoxyribulose 5-phosphate | cytosol | 5.3.1.24 | - | -
rxn02507_c: 1-(2-Carboxyphenylamino)-1-Deoxy-D-Ribulose-5-Phosphate Carboxy-Lyase(Cyclizing) | 1-(2-carboxyphenylamino)-1-deoxyribulose 5-phosphate + H+ → H2O + CO2 + Indoleglycerol phosphate | cytosol | 4.1.1.48 | - | -
rxn27110_c: Shikimate 5-Dehydrogenase | Shikimate + NADP ⇌ NADPH + H+ + 3-Dehydroshikimate | cytosol | 1.1.1.25, 1.1.1.282 | gvg:HMPREF0421_20764 or ptp:RCA23_c30470 | -
rxn30580_c: 3-DEHYDROQUINATE-DEHYDRATASE-RXN | 5-Dehydroquinate ⇌ 3-Dehydroshikimate + H2O | cytosol | 4.2.1.10 | gvh:HMPREF9231_0451 | -
rxn38710_c: ATP:shikimate 3-phosphotransferase | ATP + Shikimate ⇌ ADP + H+ + 3-phosphoshikimate | cytosol | 2.7.1.71 | gvg:HMPREF0421_21086 | -
rxn33166_c: 3-Phosphoshikimate 1-Carboxyvinyltransferase | Phosphoenolpyruvate + 3-phosphoshikimate → 5-O--1-Carboxyvinyl-3-phosphoshikimate + Phosphate | cytosol | 2.5.1.19 | gvh:HMPREF9231_0977 | -
rxn32460_c: Chorismate Synthase | 5-O--1-Carboxyvinyl-3-phosphoshikimate → Phosphate + Chorismate | cytosol | 4.2.3.5 | gvg:HMPREF0421_21087 | -
rxn33299_c: Chorismate Mutase | Chorismate → Prephenate | cytosol | 5.4.99.5 | gvg:HMPREF0421_20057 or gvh:HMPREF9231_0415 | -
rxn33346_c: Prephenate Dehydratase | Prephenate + H+ → Phenylpyruvate + H2O + CO2 | cytosol | 4.2.1.51, 4.2.1.91 | bbay:A4V04_08065 or gvh:HMPREF9231_0415 or vbr:A6E01_16510 | -
rxn33078_c: Prephenate Dehydrogenase | NAD + Prephenate → NADH + CO2 + p-hydroxyphenylpyruvate | cytosol | 1.3.1.12 | gvg:HMPREF0421_21121 | -
rxn38069_c: Dahpsyn-Rxn.N | H2O + Phosphoenolpyruvate + D-Erythrose4-phosphate → Phosphate + DAHP | cytosol | 2.5.1.54, 4.1.2.15 | gvg:HMPREF0421_20347 | -
rxn32559_c: 3-Dehydroquinate-Synthase-Rxn.D | DAHP → Phosphate + 5-Dehydroquinate | cytosol | 4.2.3.4 | gvg:HMPREF0421_21086 | -